D-Glutamine and D-glutamate metabolism in [Coprobacillus] sp. CAG:826 (metagenomic species pangenome msp_1071)
Subsystem of Gut microbiome atlas model msp_1071, a genome-scale metabolic model of [Coprobacillus] sp. CAG:826 (metagenomic species pangenome msp_1071). It holds 3 reactions.
The model file names no subsystems; reactions are grouped by the subsystem or pathway that their identifiers have in BiGG, VMH, KEGG or MetaCyc, so a group may be only a fragment of its pathway.

1. L-Glutamate racemase (rxn00193), EC 5.1.1.3
   L-Glutamate <=> D-Glutamate  (cytosol)

2. UDP-N-acetylmuramoyl-L-alanine:D-glutamate ligase(ADP-forming) (rxn02008), EC 6.3.2.9
   ATP + D-Glutamate + UDP-N-acetylmuramoyl-L-alanine => ADP + Phosphate + H+ + UDP-N-acetylmuramoyl-L-alanyl-D-glutamate  (cytosol)

3. UDP-N-acetylmuramate:L-alanine ligase (ADP-forming) (rxn02286), EC 6.3.2.8
   ATP + L-Alanine + UDP-MurNAc => ADP + Phosphate + H+ + UDP-N-acetylmuramoyl-L-alanine  (cytosol)